# Cardiolipin Biosynthesis CL(10:0/14:0/22:0/26:1(9Z)) (PW004237)

Organism: Saccharomyces cerevisiae S288C
Source: YMDB

## Reactions of these enzymes among the pathway's metabolites
1. PA(10:0/14:0) + Hydrogen Ion + Cytidine triphosphate => Pyrophosphate + CDP-DG(10:0/14:0); enzyme: Phosphatidate cytidylyltransferase (CDS1), Phosphatidate cytidylyltransferase, mitochondrial (TAM41)
2. CDP-DG(10:0/14:0) + Glycerol 3-phosphate => PGP(16:0/16:0) + Hydrogen Ion + Cytidine monophosphate; enzyme: CDP-diacylglycerol--glycerol-3-phosphate 3-phosphatidyltransferase (PGS1)
3. PGP(16:0/16:0) + water => phosphate + PG(16:0/16:0); enzyme: Phosphatidylglycerophosphatase GEP4, mitochondrial (GEP4)
4. PG(16:0/16:0) + CDP-DG(22:0/26:1(9Z)) => Cytidine monophosphate + Hydrogen Ion + CL(10:0/14:0/22:0/26:1(9Z)); enzyme: Cardiolipin synthase (CRD1)
5. CL(10:0/14:0/22:0/26:1(9Z)) => 1-MLCL(0:0/10:0/14:0/22:0); enzyme: Cld1p (N1P9W4)
6. 2-MLCL(10:0/14:0/22:0/0:0) => CL(10:0/14:0/22:0/26:1(9Z)); enzyme: Taz1p (N1NWI7)

## Proteins
Probable 1-acyl-sn-glycerol-3-phosphate acyltransferase (SLC1, YDL052C, P33333); Glycerol-3-phosphate O-acyltransferase 1 (GPT1, YBL011W, P32784); Glycerol-3-phosphate O-acyltransferase 2 (GPT2, YKR067W, P36148); Lysophospholipid acyltransferase (ALE1, YOR175C, Q08548); CDP-diacylglycerol--glycerol-3-phosphate 3-phosphatidyltransferase (PGS1, YCL004W, P25578); Phosphatidate cytidylyltransferase (CDS1, YBR029C, P38221); Cardiolipin synthase (CRD1, YDL142C, Q07560); Lipase 5 (TGL5, YOR081C, Q12043); Lipase 4 (TGL4, YKR089C, P36165); Phosphatidylglycerophosphatase GEP4, mitochondrial (GEP4, YHR100C, P38812); Taz1p (N1NWI7); Cld1p (N1P9W4); Mitochondrial distribution and morphology protein 35 (MDM35, YKL053C-A, O60200); Mitochondrial distribution and morphology protein 10 (MDM10, YAL010C, P18409); Maintenance of mitochondrial morphology protein 1 (MMM1, YLL006W, P41800); Mitochondrial distribution and morphology protein 34 (MDM34, YGL219C, P53083); Phosphatidate cytidylyltransferase, mitochondrial (TAM41, YGR046W, P53230); Protein UPS1, mitochondrial (UPS1, YLR193C, Q05776); Lysophosphatidic acid:oleoyl-CoA acyltransferase 1 (LOA1, YPR139C, Q06508); Mitochondrial distribution and morphology protein 12 (MDM12, YOL009C, Q92328)

## Metabolites
Coenzyme A; Glycerol 3-phosphate; Pyrophosphate; LPA(16:0/0:0); Cytidine triphosphate; Palmityl-CoA; Dihydroxyacetone phosphate; Cytidine monophosphate; NADPH; NADP; hexadec-2-enoyl-CoA; palmitoyl-CoA; hydron; water; phosphate; PA(16:0/16:1(9Z)); CL(10:0/14:0/22:0/26:1(9Z)); 1-MLCL(0:0/10:0/14:0/22:0); 2-MLCL(10:0/14:0/22:0/0:0); CDP-DG(10:0/14:0); CDP-DG(22:0/26:1(9Z)); PA(10:0/14:0); PGP(16:0/16:0); PG(16:0/16:0); Glycerone phosphate